sucrose degradation VII (sucrose 3-dehydrogenase) in an organism or community that the file does not name
Subsystem of R_gnavus (DriesClose/Validation-PaRMMoSaHN), a genome-scale metabolic model of an organism or community that the file does not name. It holds 3 reactions and 1 gene.

reaction | equation | compartment | EC | gene rule | PMID
rxn00547_c0: ATP:D-fructose 6-phosphotransferase | ATP + D-Fructose -> H+ + ADP + D-fructose-6-phosphate | cytosol | 2.7.1.4 | BPNJPA_13445 | -
rxn15081_c0: ATP:D-fructose 6-phosphotransferase | ATP + D-Fructose -> H+ + ADP + 6-O-phosphonato-beta-D-fructofuranose | cytosol | 2.7.1.4 | BPNJPA_13445 | -
rxn15435_c0: ATP:D-fructose 6-phosphotransferase | ATP + FRUCTOSE -> H+ + ADP + 6-O-phosphonato-beta-D-fructofuranose | cytosol | 2.7.1.4 | BPNJPA_13445 | -